AGORA2 Pseudomonas aeruginosa PAK: Propanoate metabolism
Organism: Pseudomonas aeruginosa PAK
16 reactions and 36 genes.
Reactions are grouped by the subsystem they have in other AGORA2 strains.

1. 2-Hydroxybutyrate:NAD+ Oxidoreductase, EC 1.1.1.27
   2-Hydroxybutyrate + Nicotinamide adenine dinucleotide <-> 2-Oxobutanoate + proton + Nicotinamide adenine dinucleotide - reduced  (cytoplasm)
   Genes: Y880_RS22355 or Y880_RS09260

2. Acetoacetyl Coenzyme A:Acetate Coa-Transferase, EC 6.2.1.16
   Acetoacetate + ATP + Coenzyme A -> Acetoacetyl-CoA + AMP + Diphosphate  (cytoplasm)
   Genes: Y880_RS10155 or Y880_RS07140 or (unknown gene and (Y880_RS05125 or Y880_RS14560 or WP_003103012.1 or Y880_RS17515 or Y880_RS10155 or Y880_RS12435 or WP_003091644.1 or Y880_RS14555))

3. (S)-Methylmalonyl-CoA hydrolase
   Water + (S)-methylmalonyl-CoA(5-) <-> Methylmalonate + Coenzyme A + proton  (cytoplasm)
   Genes: Y880_RS16865 or Y880_RS26285 or Y880_RS10895

4. 3-Oxopropanoate:NADP+ oxidoreductase (decarboxylating, CoA-acetylating) irreversible
   Coenzyme A + 3-oxopropanoate + Nicotinamide adenine dinucleotide phosphate -> Acetyl-CoA + Carbon dioxide + Nicotinamide adenine dinucleotide phosphate - reduced  (cytoplasm)
   Genes: Y880_RS27935

5. Malonyl CoA pyruvate carboxytransferase
   Malonyl-CoA + Pyruvate <-> Acetyl-CoA + Oxaloacetate  (cytoplasm)
   Genes: Y880_RS28670 or WP_003084569.1

6. 2-Methylcitrate Synthase, EC 2.3.3.5
   Water + Oxaloacetate + Propanoyl-CoA -> 2-methylcitrate(3-) + Coenzyme A + proton  (cytoplasm)
   Genes: Y880_RS00595 or WP_016253810.1

7. 2-methylcitrate dehydratase, EC 4.2.1.79
   2-methylcitrate(3-) -> (Z)-but-2-ene-1,2,3-tricarboxylate + Water  (cytoplasm)
   Genes: Y880_RS00580 or WP_003103059.1 or Y880_RS00590

8. 2-methylisocitrate dehydratase, EC 4.2.1.99
   (Z)-but-2-ene-1,2,3-tricarboxylate + Water -> (2S,3R)-3-hydroxybutane-1,2,3-tricarboxylate  (cytoplasm)

9. methylisocitrate lyase, EC 4.1.3.30
   (2S,3R)-3-hydroxybutane-1,2,3-tricarboxylate <-> Pyruvate + Succinate  (cytoplasm)
   Genes: WP_003085630.1 or Y880_RS00600

10. S 2 Methyl 3 oxopropanoyl CoA pyruvate carboxyltransferase
   (S)-methylmalonyl-CoA(5-) + Pyruvate <-> Oxaloacetate + Propanoyl-CoA  (cytoplasm)
   Genes: WP_003084569.1 or Y880_RS28670

11. Phosphate acetyltransferase, EC 2.3.1.8
   hydrogenphosphate + Propanoyl-CoA -> Coenzyme A + Propanoyl phosphate  (cytoplasm)
   Genes: WP_003114221.1 or Y880_RS00920

12. Propionate kinase, EC 2.7.2.1
   ADP + Propanoyl phosphate <-> ATP + Propionate  (cytoplasm)
   Genes: Y880_RS00925

13. Acetate Coenzyme A Ligase (ADP-Forming), EC 6.2.1.13
   ATP + Coenzyme A + Propionate -> ADP + hydrogenphosphate + Propanoyl-CoA  (cytoplasm)
   Genes: Y880_RS15965 and (Y880_RS01205 or Y880_RS22145 or WP_003110260.1 or WP_016253935.1)

14. Acetyl Coenzyme A Synthase (Propionate), EC 6.2.1.17
   ATP + Coenzyme A + Propionate -> AMP + Propanoyl-CoA + Diphosphate  (cytoplasm)
   Genes: Y880_RS15965

15. 3-Oxopropanoate:NADP+ oxidoreductase (decarboxylating, CoA-acetylating)
   Coenzyme A + 3-oxopropanoate + Nicotinamide adenine dinucleotide phosphate <-> proton + Malonyl-CoA + Nicotinamide adenine dinucleotide phosphate - reduced  (cytoplasm)
   Genes: WP_003115016.1 or Y880_RS13610 or Y880_RS14605 or WP_003111187.1 or Y880_RS27935

16. malonate-semialdehyde dehydrogenase (acetylating)
   2-methyl-3-oxopropanoate + Coenzyme A + Nicotinamide adenine dinucleotide -> proton + (R)-methylmalonyl-CoA(5-) + Nicotinamide adenine dinucleotide - reduced  (cytoplasm)
   Genes: Y880_RS27935

Genes: Y880_RS22355, Y880_RS09260, Y880_RS10155, Y880_RS07140, Y880_RS05125, Y880_RS14560, WP_003103012.1, Y880_RS17515, Y880_RS12435, WP_003091644.1, Y880_RS14555, Y880_RS15965, Y880_RS01205, Y880_RS22145, WP_003110260.1, WP_016253935.1, Y880_RS28670, WP_003084569.1, Y880_RS00580, WP_003103059.1, Y880_RS00590, WP_003085630.1, Y880_RS00600, Y880_RS00595, WP_016253810.1, Y880_RS16865, Y880_RS26285, Y880_RS10895, Y880_RS27935, WP_003115016.1, Y880_RS13610, Y880_RS14605, WP_003111187.1, Y880_RS00925, WP_003114221.1, Y880_RS00920